Methane metabolism in Kineococcus radiotolerans SRS30216 = ATCC BAA-149
Subsystem of Kineococcus radiotolerans SRS30216 (ModelSEED/ProjectNotebooks), a genome-scale metabolic model of Kineococcus radiotolerans SRS30216 = ATCC BAA-149. It holds 4 reactions and 5 genes.
The model file names no subsystems; reactions are grouped by the subsystem or pathway that their identifiers have in BiGG, VMH, KEGG or MetaCyc, so a group may be only a fragment of its pathway.

1. 5,10-Methylenetetrahydromethanopterin:coenzyme-F420 oxidoreductase (rxn03085), EC 1.5.98.2, 1.5.99.11
   5,10-Methylenetetrahydromethanopterin + Reduced coenzyme F420 <-> Coenzyme F420 + 5-Methyl-H4MPT  (cytosol)
   Genes: peg_3030

2. D-Fructose-1,6-bisphosphate D-glyceraldehyde-3-phosphate-lyase (rxn00786), EC 4.1.2.13
   D-fructose-1,6-bisphosphate <-> Glycerone-phosphate + Glyceraldehyde3-phosphate  (cytosol)
   Genes: peg_2195

3. ATP:D-fructose-6-phosphate 1-phosphotransferase (rxn00545), EC 2.7.1.11
   ATP + D-fructose-6-phosphate <-> ADP + D-fructose-1,6-bisphosphate  (cytosol)
   Genes: peg_2032

4. D-Fructose-1,6-bisphosphate 1-phosphohydrolase (rxn00549), EC 3.1.3.11
   H2O + D-fructose-1,6-bisphosphate -> Phosphate + H+ + D-fructose-6-phosphate  (cytosol)
   Genes: peg_4420 or peg_946